kojibiose degradation in an organism or community that the file does not name
Subsystem of GCF_000203855.3_ASM20385v3_genomic (zimmmermann-kogadeeva-group/GEMsembler), a genome-scale metabolic model of an organism or community that the file does not name. It holds 4 reactions and 4 genes.

1. 2-alpha-D-glucosyl-D-glucose:phosphate beta-D-glucosyltransferase, EC 2.4.1.230
   Phosphate + 2-alpha-D-Glucosyl-D-glucose → D-Glucose + beta-D-Glucose 1-phosphate  (cytosol)
   Genes: NC_004567.2_35297_33015 or NC_004567.2_1566405_1568612 or NC_004567.2_158287_160452 or NC_004567.2_3148879_3146765

2. beta-D-Glucose 1-phosphate 1,6-phosphomutase, EC 5.4.2.6
   beta-D-Glucose 1-phosphate ⇌ beta-D-Glucose 6-phosphate  (cytosol)

3. 2-alpha-D-glucosyl-D-glucose:phosphate beta-D-glucosyltransferase, EC 2.4.1.230
   Phosphate + 2-alpha-D-Glucosyl-D-glucose → beta-D-Glucose + beta-D-Glucose 1-phosphate  (cytosol)
   Genes: NC_004567.2_35297_33015 or NC_004567.2_1566405_1568612 or NC_004567.2_158287_160452 or NC_004567.2_3148879_3146765

4. 2-alpha-D-glucosyl-D-glucose:phosphate beta-D-glucosyltransferase, EC 2.4.1.230
   Phosphate + 2-alpha-D-Glucosyl-D-glucose → beta-D-Glucose 1-phosphate + ALPHA-D-GLUCOSE  (cytosol)
   Genes: NC_004567.2_35297_33015 or NC_004567.2_1566405_1568612 or NC_004567.2_158287_160452 or NC_004567.2_3148879_3146765

Genes: NC_004567.2_35297_33015, NC_004567.2_1566405_1568612, NC_004567.2_158287_160452, NC_004567.2_3148879_3146765